Pentose phosphate pathway in Enterococcus faecium Aus0085
Subsystem of 1305849.3 (emmamglass/PATHGENN), a genome-scale metabolic model of Enterococcus faecium Aus0085. It holds 21 reactions and 32 genes.
The model file names no subsystems; reactions are grouped by the subsystem or pathway that their identifiers have in BiGG, VMH, KEGG or MetaCyc, so a group may be only a fragment of its pathway.
Gene identifiers with a prefix, such as byl:A4V09_09790, appear to be sequence matches in KEGG and can belong to other species.

reaction | equation | compartment | EC | gene rule | PMID
Ribokinase | ATP + D-Ribose <-> ADP + H+ + ribose-5-phosphate | cytosol | 2.7.1.15 | byl:A4V09_09790 or efc:EFAU004_00442 or pvl:AOB99_08105 or mbj:KQ51_01759 | -
5-phosphoribose pyrophosphorylase | ATP + ribose-5-phosphate <-> AMP + H+ + PRPP | cytosol | 2.7.6.1 | efc:EFAU004_00537 or efc:EFAU004_02632 | -
5-phosphoribose isomerase | ribose-5-phosphate <-> D-Ribulose5-phosphate | cytosol | 5.3.1.6 | efc:EFAU004_00089 | -
Erythrose-4-Phosphate Epimerase | D-Ribulose5-phosphate <-> D-Xylulose5-phosphate | cytosol | 5.1.3.1 | efau:EFAU085_02701 or cml:BN424_1535 | -
Transketolase | D-Xylulose5-phosphate + alpha-D-Ribose 5-phosphate <-> Glyceraldehyde3-phosphate + Sedoheptulose7-phosphate | cytosol | 2.2.1.1 | apv:Apar_0129 or efc:EFAU004_01009 | -
D-Fructose 6-phosphate:D-glyceraldehyde-3-phosphate glycolaldehyde transferase | D-Xylulose5-phosphate + D-Erythrose4-phosphate <-> 6-O-phosphonato-beta-D-fructofuranose + Glyceraldehyde3-phosphate | cytosol | 2.2.1.1 | apv:Apar_0129 or efc:EFAU004_01009 | -
2-Dehydro-3-Deoxy-D-Gluconate-6-Phosphate D-Glyceraldehyde-3-Phosphate-Lyase | 2-Keto-3-deoxy-6-phosphogluconate <-> Pyruvate + Glyceraldehyde3-phosphate | cytosol | 4.1.2.-, 4.1.2.14 | efc:EFAU004_00253 or efau:EFAU085_01576 | -
2-Deoxy-D-Ribose-5-Phosphate Acetaldehyde-Lyase (D-Glyceraldehyde-3-Phosphate-Forming) | deoxyribose-5-phosphate <-> Acetaldehyde + Glyceraldehyde3-phosphate | cytosol | 4.1.2.4 | efc:EFAU004_00078 | -
Transaldolase | Glyceraldehyde3-phosphate + Sedoheptulose7-phosphate <-> D-fructose-6-phosphate + D-Erythrose4-phosphate | cytosol | 2.2.1.2 | cpat:CLPA_c08110 | -
D-Xylulose 5-Phosphate D-Glyceraldehyde-3-Phosphate-Lyase (Adding Phosphate; Acetyl-Phosphate-Forming) | Phosphate + D-Xylulose5-phosphate -> H2O + Glyceraldehyde3-phosphate + Acetylphosphate | cytosol | 4.1.2.22, 4.1.2.9 | efc:EFAU004_01713 or efc:EFAU004_01712 | -
Phosphogluconate Dehydrogenase (Decarboxylating) | NADP + 6-Phospho-D-gluconate <-> NADPH + CO2 + D-Ribulose5-phosphate | cytosol | 1.1.1.351, 1.1.1.44 | efc:EFAU004_01287 or efc:EFAU004_01504 or snu:SPNA45_01674 | -
6-phosphoglucose dehydrogenase | NADP + beta-D-Glucose 6-phosphate <-> NADPH + H+ + 6-phospho-D-glucono-1-5-lactone | cytosol | 1.1.1.49 | efc:EFAU004_00777 | -
6-Phosphogluconolactonase | 6-phospho-D-glucono-1-5-lactone + H2O <-> 6-Phospho-D-gluconate + H+ | cytosol | 3.1.1.31 | efc:EFAU004_02333 | -
Gluconokinase | GLCN + ATP <-> ADP + H+ + 6-Phospho-D-gluconate | cytosol | 2.7.1.12 | efc:EFAU004_02817 | -
beta-D-Glucose:NADP+ 1-oxoreductase | NADP + beta-D-Glucose <-> Gluconolactone + NADPH + H+ | cytosol | 1.1.1.119, 1.1.1.47 | efc:EFAU004_01709 | -
beta-D-Glucose:NAD+ 1-oxoreductase | NAD + beta-D-Glucose <-> NADH + H+ + Gluconolactone | cytosol | 1.1.1.118, 1.1.1.47 | efc:EFAU004_01709 | -
ATP:2-dehydro-3-deoxy-D-gluconate 6-phosphotransferase | 2-keto-3-deoxygluconate + ATP <-> 2-Dehydro-3-deoxy-D-galactonate 6-phosphate + ADP + H+ | cytosol | 2.7.1.45 | efc:EFAU004_00254 or sulz:C1J03_17390 | -
Phosphoglucomutase | Ribose 1-phosphate <-> alpha-D-Ribose 5-phosphate | cytosol | 5.4.2.2, 5.4.2.7 | efc:EFAU004_00084 or efau:EFAU085_01969 or efau:EFAU085_02019 or stur:STURON_00823 | -
2-Deoxy-D-ribose 1-phosphate 1,5-phosphomutase | deoxyribose-1-phosphate <-> deoxyribose-5-phosphate | cytosol | 5.4.2.7 | efc:EFAU004_00084 | -
Deoxyribokinase | deoxyribose-5-phosphate + ADP + H+ <-> Thyminose + ATP | cytosol | 2.7.1.15 | byl:A4V09_09790 or efc:EFAU004_00442 or pvl:AOB99_08105 or mbj:KQ51_01759 | -
ATP:(R)-glycerate 2-phosphotransferase | Glycerate + ATP <-> ADP + H+ + 2-Phospho-D-glycerate | cytosol | 2.7.1.-, 2.7.1.165, 2.7.1.31 | efc:EFAU004_02821 or efc:EFAU004_00629 | -

Genes: efc:EFAU004_02333, apv:Apar_0129, efc:EFAU004_01009, byl:A4V09_09790, efc:EFAU004_00442, pvl:AOB99_08105, mbj:KQ51_01759, efau:EFAU085_02701, cml:BN424_1535, efc:EFAU004_00777, efc:EFAU004_00253, efau:EFAU085_01576, efc:EFAU004_01709, efc:EFAU004_00254, sulz:C1J03_17390, efc:EFAU004_00084, efau:EFAU085_01969, efau:EFAU085_02019, stur:STURON_00823, efc:EFAU004_01287, efc:EFAU004_01504, snu:SPNA45_01674, efc:EFAU004_02817, efc:EFAU004_00537, efc:EFAU004_02632, efc:EFAU004_02821, efc:EFAU004_00629, efc:EFAU004_01713, efc:EFAU004_01712, efc:EFAU004_00078, efc:EFAU004_00089, cpat:CLPA_c08110